One subsystem of Path2Models BMID000000142123, a genome-scale metabolic model of Chlamydia trachomatis serovar D (strain D-LC): 27 reactions and 32 genes.
The model assigns no subsystems; reactions are grouped by the KEGG pathway of their KEGG reaction, so a group may be only a fragment of its pathway. Arrows are two-way because the pipeline did not curate directions.

reaction | equation | compartment | EC | gene rule | PMID
D-fructose-1,6-bisphosphate D-glyceraldehyde-3-phosphate-lyase (glycerone-phosphate-forming) | D-fructofuranose 1,6-bisphosphate(4-) <=> D-glyceraldehyde 3-phosphate + glycerone phosphate | intracellular | 4.1.2.13 | CTDLC_0215 or MetaCyc_GJU4_226_MONOMER | -
D-glyceraldehyde-3-phosphate:NAD+ oxidoreductase (phosphorylating) | H(+) + NADH(2-) + 3-phosphonato-D-glyceroyl phosphate(4-) <=> D-glyceraldehyde 3-phosphate + NAD(+) + phosphate | intracellular | 1.2.1.12, 1.2.1.13, 1.2.1.59 | CTDLC_0505 | -
D-glyceraldehyde-3-phosphate aldose-ketose-isomerase | glycerone phosphate <=> D-glyceraldehyde 3-phosphate | intracellular | 5.3.1.1 | CTDLC_0328 or MetaCyc_GJU4_346_MONOMER | -
D-glyceraldehyde-3-phosphate:NADP+ oxidoreductase (phosphorylating) | H(+) + 3-phosphonato-D-glyceroyl phosphate(4-) + NADPH <=> NADP(+) + D-glyceraldehyde 3-phosphate + phosphate | intracellular | 1.2.1.13, 1.2.1.59 | CTDLC_0505 or MetaCyc_GJU4_536_MONOMER | -
D-glyceraldehyde 3-phosphate:NADP+ oxidoreductase | H2O + NADP(+) + D-glyceraldehyde 3-phosphate <=> 2 H(+) + 3-phospho-D-glycerate + NADPH | intracellular | 1.2.1.9 | MetaCyc_GJU4_536_MONOMER | -
2-Phospho-D-glycerate 2,3-phosphomutase | 3-phospho-D-glycerate <=> 2-phospho-D-glycerate | intracellular | 5.4.2.1, 5.4.2.4 | CTDLC_0722 or MetaCyc_GJU4_763_MONOMER | -
2-phospho-D-glycerate hydro-lyase (phosphoenolpyruvate-forming) | H2O + phosphoenolpyruvate <=> 2-phospho-D-glycerate | intracellular | 4.2.1.11 | CTDLC_0587 or MetaCyc_GJU4_618_MONOMER | -
ATP:3-phospho-D-glycerate 1-phosphotransferase | 3-phosphonato-D-glyceroyl phosphate(4-) + ADP <=> 3-phospho-D-glycerate + ATP | intracellular | 2.7.2.3 | CTDLC_0693 or MetaCyc_GJU4_733_MONOMER | -
enzyme N6-(dihydrolipoyl)lysine:NAD+ oxidoreductase | H(+) + NADH(2-) + Enzyme N6-(lipoyl)lysine <=> dihydrolipoylprotein + NAD(+) | intracellular | 1.8.1.4 | CTDLC_0557 or CTDLC_0054 or CTDLC_0055 or CTDLC_0400 or CTDLC_0340 or CTDLC_0245 or CTDLC_0246 or CTDLC_0247 | -
acetyl-CoA:enzyme N6-(dihydrolipoyl)lysine S-acetyltransferase | dihydrolipoylprotein + acetyl-CoA(4-) <=> CoA + [Dihydrolipoyllysine-residue acetyltransferase] S-acetyldihydrolipoyllysine | intracellular | 2.3.1.12 | CTDLC_0247 or CTDLC_0245 or CTDLC_0246 or CTDLC_0557 | -
R03270 | H(+) + [Dihydrolipoyllysine-residue acetyltransferase] S-acetyldihydrolipoyllysine + Thiamine diphosphate <=> 2-Hydroxyethyl-ThPP + Enzyme N6-(lipoyl)lysine | intracellular | 1.2.4.1 | CTDLC_0245 or CTDLC_0246 or CTDLC_0247 or CTDLC_0557 | -
pyruvate:thiamin diphosphate acetaldehydetransferase (decarboxylating) | H(+) + H(+) + pyruvate + Thiamine diphosphate <=> CO(2) + 2-Hydroxyethyl-ThPP | intracellular | 1.2.4.1, 2.2.1.6, 4.1.1.1 | CTDLC_0245 or CTDLC_0246 or CTDLC_0247 or CTDLC_0557 or MetaCyc_GJU4_259_MONOMER or MetaCyc_GJU4_260_MONOMER or MetaCyc_GJU4_261_MONOMER | -
GTP:oxaloacetate carboxy-lyase (adding GTP;phosphoenolpyruvate-forming) | H(+) + oxaloacetate + GTP <=> CO(2) + GDP(2-) + phosphoenolpyruvate | intracellular | 4.1.1.32 | CTDLC_0710 or MetaCyc_GJU4_751_MONOMER | -
ITP:oxaloacetate carboxy-lyase (adding ITP; phosphoenolpyruvate-forming) | H(+) + CO(2) + phosphoenolpyruvate + IDP <=> ITP(3-) + oxaloacetate | intracellular | 4.1.1.32, 4.1.1.49 | CTDLC_0710 | -
ATP:oxaloacetate carboxy-lyase (transphosphorylating;phosphoenolpyruvate-forming) | CO(2) + ADP + phosphoenolpyruvate <=> ATP + oxaloacetate | intracellular | 4.1.1.49 | CTDLC_0710 or MetaCyc_GJU4_751_MONOMER | -
pyruvate:ferredoxin 2-oxidoreductase (CoA-acetylating) | H(+) + CO(2) + reduced ferredoxin + acetyl-CoA(4-) <=> CoA + oxidized ferredoxin + pyruvate | intracellular | 1.2.7.-, 1.2.7.1 | CTDLC_0245 or CTDLC_0246 or CTDLC_0247 or CTDLC_0557 | -
ATP:pyruvate 2-O-phosphotransferase | pyruvate + ATP <=> H(+) + ADP + phosphoenolpyruvate | intracellular | 2.7.1.40 | CTDLC_0332 or CTDLC_0500 or MetaCyc_GJU4_351_MONOMER | -
(S)-Lactate:NAD+ oxidoreductase | H(+) + NADH(2-) + pyruvate <=> (S)-lactate + NAD(+) | intracellular | 1.1.1.27 | - | -
ATP:D-fructose-6-phosphate 1-phosphotransferase | H(+) + D-fructofuranose 1,6-bisphosphate(4-) + ADP <=> ATP + beta-D-fructofuranose 6-phosphate(2-) | intracellular | 2.7.1.11 | CTDLC_0205 | -
alpha-D-Glucose 6-phosphate ketol-isomerase | beta-D-fructofuranose 6-phosphate(2-) <=> alpha-D-glucose 6-phosphate(2-) | intracellular | 5.3.1.9 | CTDLC_0378 or MetaCyc_GJU4_399_MONOMER | -
alpha-D-Glucose 6-phosphate ketol-isomerase | alpha-D-glucose 6-phosphate(2-) <=> beta-D-glucose 6-phosphate(2-) | intracellular | 5.1.3.15, 5.3.1.9 | CTDLC_0378 | -
D-glucose-6-phosphate aldose-ketose-isomerase | beta-D-fructofuranose 6-phosphate(2-) <=> beta-D-glucose 6-phosphate(2-) | intracellular | 5.3.1.9 | CTDLC_0378 or MetaCyc_GJU4_399_MONOMER | -
ATP:beta-D-glucose 6-phosphotransferase | H(+) + beta-D-glucose 6-phosphate(2-) + ADP <=> beta-D-glucose + ATP | intracellular | 2.7.1.1, 2.7.1.2 | - | -
D-glucose 1-epimerase | beta-D-glucose <=> alpha-D-glucose | intracellular | 5.1.3.3 | - | -
alpha-D-Glucose 1-phosphate 1,6-phosphomutase | alpha-D-glucose 6-phosphate(2-) <=> alpha-D-glucose 1-phosphate(2-) | intracellular | 5.4.2.10, 5.4.2.2, 5.4.2.5, 5.4.2.6, 5.4.2.8 | MetaCyc_GJU4_309_MONOMER | -
D-Fructose-1,6-bisphosphate 1-phosphohydrolase | H2O + D-fructofuranose 1,6-bisphosphate(4-) <=> beta-D-fructofuranose 6-phosphate(2-) + phosphate | intracellular | 3.1.3.11 | CTDLC_0205 | -
ADP:D-fructose-6-phosphate 1-phosphotransferase | H(+) + AMP + D-fructofuranose 1,6-bisphosphate(4-) <=> ADP + beta-D-fructofuranose 6-phosphate(2-) | intracellular | 2.7.1.146 | CTDLC_0205 | -

Genes: CTDLC_0215, MetaCyc_GJU4_226_MONOMER, CTDLC_0245, CTDLC_0246, CTDLC_0247, CTDLC_0557, MetaCyc_GJU4_259_MONOMER, MetaCyc_GJU4_260_MONOMER, MetaCyc_GJU4_261_MONOMER, CTDLC_0332, CTDLC_0500, MetaCyc_GJU4_351_MONOMER, CTDLC_0587, MetaCyc_GJU4_618_MONOMER, CTDLC_0722, MetaCyc_GJU4_763_MONOMER, CTDLC_0505, CTDLC_0328, MetaCyc_GJU4_346_MONOMER, CTDLC_0205, CTDLC_0378, MetaCyc_GJU4_399_MONOMER, CTDLC_0054, CTDLC_0055, CTDLC_0400, CTDLC_0340, CTDLC_0693, MetaCyc_GJU4_733_MONOMER, CTDLC_0710, MetaCyc_GJU4_751_MONOMER, MetaCyc_GJU4_536_MONOMER, MetaCyc_GJU4_309_MONOMER

Subsystem: Glycolysis / Gluconeogenesis